Reactions with no subsystem in an organism or community that the file does not name (part 17 of 106)
Subsystem of modelKMX_PHO (edkerk/pcSecYeastSpecies), a genome-scale metabolic model of an organism or community that the file does not name. It holds 17128 reactions and 738 genes.

3298. r_KLMA_10231_subunit_degradation
   760 ATP + 760 H2O + KLMA 10231 subunit → 760 H+ + 760 ADP + 760 phosphate + 48 L-glycine + 50 L-serine + 36 L-glutamate + 17 L-glutamine + 30 L-aspartate + 39 L-alanine + 28 L-asparagine + 21 L-arginine + 29 L-threonine + 3 L-cysteine + 12 L-tryptophan + 16 L-methionine + 55 L-leucine + 41 L-valine + 41 L-isoleucine + 32 L-lysine + 31 L-proline + 16 L-histidine + 20 L-phenylalanine + 21 L-tyrosine  (cytoplasm)

3299. KLMA 10231 OG M1 M9 cycle accumulation
   KLMA_10231_OG_M1_M9_misf → KLMA_10231_OG_M1_M9_misf2  (endoplasmic reticulum)

3300. KLMA 10231 OG M1 M8 GLNG Golgi N linked glycosylation I sec Och1p complex
   4 GDP-alpha-D-mannose[Golgi] + KLMA 10231 OG M1 M8[Golgi] → 4 GDP[Golgi] + KLMA 10231 OG M1 M8 GNG G1[Golgi]  (Golgi)

3301. KLMA 10231 OG M1 M8 GLNG Golgi N linked glycosylation II sec MPOLI complex
   4 GDP-alpha-D-mannose[Golgi] + KLMA 10231 OG M1 M8 GNG G1[Golgi] → 4 GDP[Golgi] + KLMA 10231 OG M1 M8 GNG G2[Golgi]  (Golgi)

3302. KLMA 10231 OG M1 M8 GLNG Golgi N linked glycosylation III sec MPoLII complex
   31.2 GDP-alpha-D-mannose[Golgi] + KLMA 10231 OG M1 M8 GNG G2[Golgi] → 31.2 GDP[Golgi] + KLMA 10231 OG M1 M8 GNG G3[Golgi]  (Golgi)

3303. KLMA 10231 OG M1 M8 GLNG Golgi N linked glycosylation II sec Mnn1p Mnn2p Mnn5p complex
   4 GDP-alpha-D-mannose[Golgi] + KLMA 10231 OG M1 M8 GNG G3[Golgi] → 4 GDP[Golgi] + KLMA 10231 OG M1 M8 GNG G4[Golgi]  (Golgi)

3304. KLMA 10231 OG M1 M8 GNG G4 GLOG Golgi O linked manosylation I sec Kre2p ktr1p ktr3p complex
   6 GDP-alpha-D-mannose[Golgi] + KLMA 10231 OG M1 M8 GNG G4[Golgi] → 6 GDP[Golgi] + KLMA 10231 OG M1 M8 GNG G4 GOG G1[Golgi]  (Golgi)

3305. KLMA 10231 OG M1 M8 GNG G4 GLOG Golgi O linked manosylation II sec Mnn1p complex
   4 GDP-alpha-D-mannose[Golgi] + KLMA 10231 OG M1 M8 GNG G4 GOG G1[Golgi] → 4 GDP[Golgi] + KLMA 10231 OG M1 M8 GNG G4 GOG G2[Golgi]  (Golgi)

3306. KLMA_10231_OG_M1_M8_GNG_G4_GOG_G2 Mature
   KLMA 10231 OG M1 M8 GNG G4 GOG G2[Golgi] → KLMA 10231 OG M1 M8 GNG G4 GOG G2 mature[Golgi]  (Golgi)

3307. KLMA_10231_OG_M1_M8_GNG_G4_GOG_G2_mature_GLER3_final demand
   KLMA_10231_mature → KLMA_10231_folding  (endoplasmic reticulum)

3308. KLMA 10234 M9 ERAD2B
   KLMA_10234_M9_misf → KLMA_10234_M9_misf_G1  (endoplasmic reticulum)

3309. KLMA 10234 M9 GPImisfoldII
   KLMA_10234_M9_misf_G3 → KLMA_10234_M9_misf_G4  (endoplasmic reticulum)

3310. KLMA_10234_M9_Survaliancecplx formation of misfoled protein_Yos9p_Hrd3p_Hrd1p_Usa1p_Der1p
   KLMA_10234_M9_misf_G4 → KLMA_10234_M9_misf_G5  (endoplasmic reticulum)

3311. KLMA_10234_degradation_misfolding_c
   KLMA 10234 misfolding → KLMA 10234 subunit  (cytoplasm)

3312. r_KLMA_10234_subunit_degradation
   531 ATP + 531 H2O + KLMA 10234 subunit → 531 H+ + 531 ADP + 531 phosphate + 35 L-glycine + 21 L-serine + 21 L-glutamate + 24 L-glutamine + 39 L-aspartate + 17 L-alanine + 29 L-asparagine + 11 L-arginine + 18 L-threonine + 6 L-cysteine + 16 L-tryptophan + 7 L-methionine + 36 L-leucine + 25 L-valine + 18 L-isoleucine + 21 L-lysine + 15 L-proline + 11 L-histidine + 14 L-phenylalanine + 26 L-tyrosine  (cytoplasm)

3313. KLMA 10234 M9 cycle accumulation
   KLMA_10234_M9_misf → KLMA_10234_M9_misf2  (endoplasmic reticulum)

3314. KLMA 10234 M8 GLNG Golgi N linked glycosylation I sec Och1p complex
   GDP-alpha-D-mannose[Golgi] + KLMA 10234 M8[Golgi] → GDP[Golgi] + KLMA 10234 M8 GNG G1[Golgi]  (Golgi)

3315. KLMA 10234 M8 GLNG Golgi N linked glycosylation II sec MPOLI complex
   GDP-alpha-D-mannose[Golgi] + KLMA 10234 M8 GNG G1[Golgi] → GDP[Golgi] + KLMA 10234 M8 GNG G2[Golgi]  (Golgi)

3316. KLMA 10234 M8 GLNG Golgi N linked glycosylation III sec MPoLII complex
   7.8 GDP-alpha-D-mannose[Golgi] + KLMA 10234 M8 GNG G2[Golgi] → 7.8 GDP[Golgi] + KLMA 10234 M8 GNG G3[Golgi]  (Golgi)

3317. KLMA 10234 M8 GLNG Golgi N linked glycosylation II sec Mnn1p Mnn2p Mnn5p complex
   GDP-alpha-D-mannose[Golgi] + KLMA 10234 M8 GNG G3[Golgi] → GDP[Golgi] + KLMA 10234 M8 GNG G4[Golgi]  (Golgi)

3318. KLMA_10234_M8_GNG_G4 Mature
   KLMA 10234 M8 GNG G4[Golgi] → KLMA 10234 M8 GNG G4 mature[Golgi]  (Golgi)

3319. KLMA_10244_ERAD2B
   KLMA_10244_misf → KLMA_10244_misf_G1  (endoplasmic reticulum)

3320. KLMA_10244_ER no real function3
   KLMA_10244_misf_G1 → KLMA_10244_misf_G2  (endoplasmic reticulum)

3321. KLMA_10244_ER no real function4
   KLMA_10244_misf_G2 → KLMA_10244_misf_G3  (endoplasmic reticulum)

3322. KLMA 10244 GPImisfoldII
   KLMA_10244_misf_G3 → KLMA_10244_misf_G4  (endoplasmic reticulum)

3323. KLMA_10244_Survaliancecplx formation of misfoled protein_Yos9p_Hrd3p_Hrd1p_Usa1p_Der1p
   KLMA_10244_misf_G4 → KLMA_10244_misf_G5  (endoplasmic reticulum)

3324. KLMA 10244 ERAD sec Dsk2p Rad23p Uba1p complex
   KLMA 10244 misf G6 → KLMA 10244 misfolding  (cytoplasm)

3325. KLMA_10244_degradation_misfolding_c
   KLMA 10244 misfolding → KLMA 10244 subunit  (cytoplasm)

3326. r_KLMA_10244_subunit_degradation
   620 ATP + 620 H2O + KLMA 10244 subunit → 620 H+ + 620 ADP + 620 phosphate + 32 L-glycine + 28 L-serine + 17 L-glutamate + 17 L-glutamine + 27 L-aspartate + 39 L-alanine + 24 L-asparagine + 25 L-arginine + 16 L-threonine + 3 L-cysteine + 17 L-tryptophan + 15 L-methionine + 46 L-leucine + 33 L-valine + 26 L-isoleucine + 29 L-lysine + 16 L-proline + 23 L-histidine + 22 L-phenylalanine + 23 L-tyrosine  (cytoplasm)

3327. KLMA_10244_cycle_accumulation
   KLMA_10244_misf → KLMA_10244_misf2  (endoplasmic reticulum)

3328. KLMA_10244 Mature
   KLMA_10244[Golgi] → KLMA 10244 mature[Golgi]  (Golgi)

3329. KLMA 10257 M9 ERAD2B
   KLMA_10257_M9_misf → KLMA_10257_M9_misf_G1  (endoplasmic reticulum)

3330. KLMA 10257 M9 GPImisfoldII
   KLMA_10257_M9_misf_G3 → KLMA_10257_M9_misf_G4  (endoplasmic reticulum)

3331. KLMA 10257 M9 sec Cue1p Ubc6p Ubc7p Hrd1p Hrd3p Der1p complex
   KLMA_10257_M9_misf_G4 → KLMA_10257_M9_misf_G5  (endoplasmic reticulum)

3332. KLMA 10257 M9 ERADM2 sec Cue1p Ubc6p Ubc7p Doa10p complex
   KLMA_10257_M9_misf_G4 → KLMA_10257_M9_misf_G5  (endoplasmic reticulum)

3333. KLMA_10257_degradation_misfolding_c
   KLMA 10257 misfolding → KLMA 10257 subunit  (cytoplasm)

3334. r_KLMA_10257_subunit_degradation
   656 ATP + 656 H2O + KLMA 10257 subunit → 656 H+ + 656 ADP + 656 phosphate + 21 L-glycine + 54 L-serine + 37 L-glutamate + 15 L-glutamine + 25 L-aspartate + 21 L-alanine + 25 L-asparagine + 21 L-arginine + 36 L-threonine + 12 L-cysteine + 6 L-tryptophan + 14 L-methionine + 60 L-leucine + 25 L-valine + 49 L-isoleucine + 25 L-lysine + 12 L-proline + 13 L-histidine + 24 L-phenylalanine + 11 L-tyrosine  (cytoplasm)

3335. KLMA 10257 M9 cycle accumulation
   KLMA_10257_M9_misf → KLMA_10257_M9_misf2  (endoplasmic reticulum)

3336. KLMA 10257 M8 GLNG Golgi N linked glycosylation I sec Och1p complex
   2 GDP-alpha-D-mannose[Golgi] + KLMA 10257 M8[Golgi] → 2 GDP[Golgi] + KLMA 10257 M8 GNG G1[Golgi]  (Golgi)

3337. KLMA 10257 M8 GLNG Golgi N linked glycosylation II sec MPOLI complex
   2 GDP-alpha-D-mannose[Golgi] + KLMA 10257 M8 GNG G1[Golgi] → 2 GDP[Golgi] + KLMA 10257 M8 GNG G2[Golgi]  (Golgi)

3338. KLMA 10257 M8 GLNG Golgi N linked glycosylation III sec MPoLII complex
   15.6 GDP-alpha-D-mannose[Golgi] + KLMA 10257 M8 GNG G2[Golgi] → 15.6 GDP[Golgi] + KLMA 10257 M8 GNG G3[Golgi]  (Golgi)

3339. KLMA 10257 M8 GLNG Golgi N linked glycosylation II sec Mnn1p Mnn2p Mnn5p complex
   2 GDP-alpha-D-mannose[Golgi] + KLMA 10257 M8 GNG G3[Golgi] → 2 GDP[Golgi] + KLMA 10257 M8 GNG G4[Golgi]  (Golgi)

3340. KLMA_10257_M8_GNG_G4 Mature
   KLMA 10257 M8 GNG G4[Golgi] → KLMA 10257 M8 GNG G4 mature[Golgi]  (Golgi)

3341. KLMA_10257_M8_GNG_G4_mature_GLER3_final demand
   KLMA_10257_mature → KLMA_10257_folding  (endoplasmic reticulum)

3342. sec_Cue1p_Ubc6p_Ubc7p_Yos9p_Hrd1p_Hrd3p_Der1p_Usa1p_complex_formation
   KLMA_10257_folding [endoplasmic reticulum] + KLMA_70251_folding [endoplasmic reticulum] + KLMA_40573_folding [endoplasmic reticulum] + KLMA_20068_folding [endoplasmic reticulum] + KLMA_80362_folding [endoplasmic reticulum] + KLMA 30210 folding [cytoplasm] + KLMA_10751_folding [endoplasmic reticulum membrane] + KLMA_70367_folding [endoplasmic reticulum membrane] → sec_Cue1p_Ubc6p_Ubc7p_Yos9p_Hrd1p_Hrd3p_Der1p_Usa1p_complex [endoplasmic reticulum membrane]

3343. KLMA 10260 GPI G6 M9 ERAD2B
   KLMA_10260_GPI_G6_M9_misf → KLMA_10260_GPI_G6_M9_misf_G1  (endoplasmic reticulum)

3344. KLMA_10260_GPI_G6_M9_Survaliancecplx formation of misfoled protein_Yos9p_Hrd3p_Hrd1p_Usa1p_Der1p
   KLMA_10260_GPI_G6_M9_misf_G4 → KLMA_10260_GPI_G6_M9_misf_G5  (endoplasmic reticulum)

3345. KLMA_10260_degradation_misfolding_c
   KLMA 10260 misfolding → KLMA 10260 subunit  (cytoplasm)

3346. r_KLMA_10260_subunit_degradation
   813 ATP + 813 H2O + KLMA 10260 subunit → 813 H+ + 813 ADP + 813 phosphate + 50 L-glycine + 74 L-serine + 22 L-glutamate + 20 L-glutamine + 48 L-aspartate + 38 L-alanine + 51 L-asparagine + 19 L-arginine + 46 L-threonine + 9 L-cysteine + 10 L-tryptophan + 14 L-methionine + 51 L-leucine + 28 L-valine + 32 L-isoleucine + 30 L-lysine + 28 L-proline + 4 L-histidine + 34 L-phenylalanine + 19 L-tyrosine  (cytoplasm)

3347. KLMA 10260 GPI G6 M9 cycle accumulation
   KLMA_10260_GPI_G6_M9_misf → KLMA_10260_GPI_G6_M9_misf2  (endoplasmic reticulum)

3348. KLMA 10260 GPI G6 M8 GLNG Golgi N linked glycosylation I sec Och1p complex
   14 GDP-alpha-D-mannose[Golgi] + KLMA 10260 GPI G6 M8[Golgi] → 14 GDP[Golgi] + KLMA 10260 GPI G6 M8 GNG G1[Golgi]  (Golgi)

3349. KLMA 10260 GPI G6 M8 GLNG Golgi N linked glycosylation II sec MPOLI complex
   14 GDP-alpha-D-mannose[Golgi] + KLMA 10260 GPI G6 M8 GNG G1[Golgi] → 14 GDP[Golgi] + KLMA 10260 GPI G6 M8 GNG G2[Golgi]  (Golgi)

3350. KLMA 10260 GPI G6 M8 GLNG Golgi N linked glycosylation III sec MPoLII complex
   109.2 GDP-alpha-D-mannose[Golgi] + KLMA 10260 GPI G6 M8 GNG G2[Golgi] → 109.2 GDP[Golgi] + KLMA 10260 GPI G6 M8 GNG G3[Golgi]  (Golgi)

3351. KLMA 10260 GPI G6 M8 GLNG Golgi N linked glycosylation II sec Mnn1p Mnn2p Mnn5p complex
   14 GDP-alpha-D-mannose[Golgi] + KLMA 10260 GPI G6 M8 GNG G3[Golgi] → 14 GDP[Golgi] + KLMA 10260 GPI G6 M8 GNG G4[Golgi]  (Golgi)

3352. KLMA_10260_GPI_G6_M8_GNG_G4 Mature
   KLMA 10260 GPI G6 M8 GNG G4[Golgi] → KLMA 10260 GPI G6 M8 GNG G4 mature[Golgi]  (Golgi)

3353. KLMA_10279 folding into m
   KLMA 10279 peptide → KLMA 10279 folding  (mitochondrion)

3354. KLMA_10279 Misfolding
   KLMA 10279 folding → KLMA 10279 misfolding  (mitochondrion)

3355. KLMA_10279 Misfolding
   KLMA 10279 misfolding → KLMA 10279 subunit  (mitochondrion)

3356. KLMA 10289 OG M1 M9 ERAD2B
   KLMA_10289_OG_M1_M9_misf → KLMA_10289_OG_M1_M9_misf_G1  (endoplasmic reticulum)

3357. KLMA 10289 OG M1 M9 GPImisfoldII
   KLMA_10289_OG_M1_M9_misf_G3 → KLMA_10289_OG_M1_M9_misf_G4  (endoplasmic reticulum)

3358. KLMA 10289 OG M1 M9 sec Cue1p Ubc6p Ubc7p Hrd1p Hrd3p Der1p complex
   KLMA_10289_OG_M1_M9_misf_G4 → KLMA_10289_OG_M1_M9_misf_G5  (endoplasmic reticulum)

3359. KLMA 10289 OG M1 M9 ERADM2 sec Cue1p Ubc6p Ubc7p Doa10p complex
   KLMA_10289_OG_M1_M9_misf_G4 → KLMA_10289_OG_M1_M9_misf_G5  (endoplasmic reticulum)

3360. KLMA_10289_degradation_misfolding_c
   KLMA 10289 misfolding → KLMA 10289 subunit  (cytoplasm)

3361. r_KLMA_10289_subunit_degradation
   621 ATP + 621 H2O + KLMA 10289 subunit → 621 H+ + 621 ADP + 621 phosphate + 16 L-glycine + 38 L-serine + 20 L-glutamate + 13 L-glutamine + 13 L-aspartate + 18 L-alanine + 28 L-asparagine + 11 L-arginine + 30 L-threonine + 6 L-cysteine + 16 L-tryptophan + 7 L-methionine + 70 L-leucine + 36 L-valine + 46 L-isoleucine + 18 L-lysine + 23 L-proline + 17 L-histidine + 33 L-phenylalanine + 20 L-tyrosine  (cytoplasm)

3362. KLMA 10289 OG M1 M9 cycle accumulation
   KLMA_10289_OG_M1_M9_misf → KLMA_10289_OG_M1_M9_misf2  (endoplasmic reticulum)

3363. KLMA 10289 OG M1 M8 GLNG Golgi N linked glycosylation I sec Och1p complex
   6 GDP-alpha-D-mannose[Golgi] + KLMA 10289 OG M1 M8[Golgi] → 6 GDP[Golgi] + KLMA 10289 OG M1 M8 GNG G1[Golgi]  (Golgi)

3364. KLMA 10289 OG M1 M8 GLNG Golgi N linked glycosylation II sec MPOLI complex
   6 GDP-alpha-D-mannose[Golgi] + KLMA 10289 OG M1 M8 GNG G1[Golgi] → 6 GDP[Golgi] + KLMA 10289 OG M1 M8 GNG G2[Golgi]  (Golgi)

3365. KLMA 10289 OG M1 M8 GLNG Golgi N linked glycosylation III sec MPoLII complex
   46.8 GDP-alpha-D-mannose[Golgi] + KLMA 10289 OG M1 M8 GNG G2[Golgi] → 46.8 GDP[Golgi] + KLMA 10289 OG M1 M8 GNG G3[Golgi]  (Golgi)

3366. KLMA 10289 OG M1 M8 GLNG Golgi N linked glycosylation II sec Mnn1p Mnn2p Mnn5p complex
   6 GDP-alpha-D-mannose[Golgi] + KLMA 10289 OG M1 M8 GNG G3[Golgi] → 6 GDP[Golgi] + KLMA 10289 OG M1 M8 GNG G4[Golgi]  (Golgi)

3367. KLMA 10289 OG M1 M8 GNG G4 GLOG Golgi O linked manosylation I sec Kre2p ktr1p ktr3p complex
   3 GDP-alpha-D-mannose[Golgi] + KLMA 10289 OG M1 M8 GNG G4[Golgi] → 3 GDP[Golgi] + KLMA 10289 OG M1 M8 GNG G4 GOG G1[Golgi]  (Golgi)

3368. KLMA 10289 OG M1 M8 GNG G4 GLOG Golgi O linked manosylation II sec Mnn1p complex
   2 GDP-alpha-D-mannose[Golgi] + KLMA 10289 OG M1 M8 GNG G4 GOG G1[Golgi] → 2 GDP[Golgi] + KLMA 10289 OG M1 M8 GNG G4 GOG G2[Golgi]  (Golgi)

3369. KLMA_10289_OG_M1_M8_GNG_G4_GOG_G2 Mature
   KLMA 10289 OG M1 M8 GNG G4 GOG G2[Golgi] → KLMA 10289 OG M1 M8 GNG G4 GOG G2 mature[Golgi]  (Golgi)

3370. KLMA 10295 M9 ERAD2B
   KLMA_10295_M9_misf → KLMA_10295_M9_misf_G1  (endoplasmic reticulum)

3371. KLMA 10295 M9 GPImisfoldII
   KLMA_10295_M9_misf_G3 → KLMA_10295_M9_misf_G4  (endoplasmic reticulum)

3372. KLMA_10295_M9_Survaliancecplx formation of misfoled protein_Yos9p_Hrd3p_Hrd1p_Usa1p_Der1p
   KLMA_10295_M9_misf_G4 → KLMA_10295_M9_misf_G5  (endoplasmic reticulum)

3373. KLMA_10295_degradation_misfolding_c
   KLMA 10295 misfolding → KLMA 10295 subunit  (cytoplasm)

3374. r_KLMA_10295_subunit_degradation
   588 ATP + 588 H2O + KLMA 10295 subunit → 588 H+ + 588 ADP + 588 phosphate + 43 L-glycine + 37 L-serine + 14 L-glutamate + 11 L-glutamine + 14 L-aspartate + 30 L-alanine + 12 L-asparagine + 12 L-arginine + 20 L-threonine + 11 L-cysteine + 11 L-tryptophan + 12 L-methionine + 53 L-leucine + 42 L-valine + 42 L-isoleucine + 26 L-lysine + 13 L-proline + 4 L-histidine + 21 L-phenylalanine + 26 L-tyrosine  (cytoplasm)

3375. KLMA 10295 M9 cycle accumulation
   KLMA_10295_M9_misf → KLMA_10295_M9_misf2  (endoplasmic reticulum)

3376. KLMA 10295 M8 GLNG Golgi N linked glycosylation I sec Och1p complex
   2 GDP-alpha-D-mannose[Golgi] + KLMA 10295 M8[Golgi] → 2 GDP[Golgi] + KLMA 10295 M8 GNG G1[Golgi]  (Golgi)

3377. KLMA 10295 M8 GLNG Golgi N linked glycosylation II sec MPOLI complex
   2 GDP-alpha-D-mannose[Golgi] + KLMA 10295 M8 GNG G1[Golgi] → 2 GDP[Golgi] + KLMA 10295 M8 GNG G2[Golgi]  (Golgi)

3378. KLMA 10295 M8 GLNG Golgi N linked glycosylation III sec MPoLII complex
   15.6 GDP-alpha-D-mannose[Golgi] + KLMA 10295 M8 GNG G2[Golgi] → 15.6 GDP[Golgi] + KLMA 10295 M8 GNG G3[Golgi]  (Golgi)

3379. KLMA 10295 M8 GLNG Golgi N linked glycosylation II sec Mnn1p Mnn2p Mnn5p complex
   2 GDP-alpha-D-mannose[Golgi] + KLMA 10295 M8 GNG G3[Golgi] → 2 GDP[Golgi] + KLMA 10295 M8 GNG G4[Golgi]  (Golgi)

3380. KLMA_10295_M8_GNG_G4 Mature
   KLMA 10295 M8 GNG G4[Golgi] → KLMA 10295 M8 GNG G4 mature[Golgi]  (Golgi)

3381. KLMA 10298 OG M1 M9 ERAD2B
   KLMA_10298_OG_M1_M9_misf → KLMA_10298_OG_M1_M9_misf_G1  (endoplasmic reticulum)

3382. KLMA 10298 OG M1 M9 GPImisfoldII
   KLMA_10298_OG_M1_M9_misf_G3 → KLMA_10298_OG_M1_M9_misf_G4  (endoplasmic reticulum)

3383. KLMA 10298 OG M1 M9 sec Cue1p Ubc6p Ubc7p Hrd1p Hrd3p Der1p complex
   KLMA_10298_OG_M1_M9_misf_G4 → KLMA_10298_OG_M1_M9_misf_G5  (endoplasmic reticulum)

3384. KLMA 10298 OG M1 M9 ERADM2 sec Cue1p Ubc6p Ubc7p Doa10p complex
   KLMA_10298_OG_M1_M9_misf_G4 → KLMA_10298_OG_M1_M9_misf_G5  (endoplasmic reticulum)

3385. KLMA_10298_degradation_misfolding_c
   KLMA 10298 misfolding → KLMA 10298 subunit  (cytoplasm)

3386. r_KLMA_10298_subunit_degradation
   640 ATP + 640 H2O + KLMA 10298 subunit → 640 H+ + 640 ADP + 640 phosphate + 26 L-glycine + 28 L-serine + 30 L-glutamate + 21 L-glutamine + 23 L-aspartate + 24 L-alanine + 29 L-asparagine + 21 L-arginine + 27 L-threonine + 7 L-cysteine + 9 L-tryptophan + 13 L-methionine + 56 L-leucine + 25 L-valine + 40 L-isoleucine + 41 L-lysine + 24 L-proline + 7 L-histidine + 21 L-phenylalanine + 22 L-tyrosine  (cytoplasm)

3387. KLMA 10298 OG M1 M9 cycle accumulation
   KLMA_10298_OG_M1_M9_misf → KLMA_10298_OG_M1_M9_misf2  (endoplasmic reticulum)

3388. KLMA 10298 OG M1 M8 GLNG Golgi N linked glycosylation I sec Och1p complex
   GDP-alpha-D-mannose[Golgi] + KLMA 10298 OG M1 M8[Golgi] → GDP[Golgi] + KLMA 10298 OG M1 M8 GNG G1[Golgi]  (Golgi)

3389. KLMA 10298 OG M1 M8 GLNG Golgi N linked glycosylation II sec MPOLI complex
   GDP-alpha-D-mannose[Golgi] + KLMA 10298 OG M1 M8 GNG G1[Golgi] → GDP[Golgi] + KLMA 10298 OG M1 M8 GNG G2[Golgi]  (Golgi)

3390. KLMA 10298 OG M1 M8 GLNG Golgi N linked glycosylation III sec MPoLII complex
   7.8 GDP-alpha-D-mannose[Golgi] + KLMA 10298 OG M1 M8 GNG G2[Golgi] → 7.8 GDP[Golgi] + KLMA 10298 OG M1 M8 GNG G3[Golgi]  (Golgi)

3391. KLMA 10298 OG M1 M8 GLNG Golgi N linked glycosylation II sec Mnn1p Mnn2p Mnn5p complex
   GDP-alpha-D-mannose[Golgi] + KLMA 10298 OG M1 M8 GNG G3[Golgi] → GDP[Golgi] + KLMA 10298 OG M1 M8 GNG G4[Golgi]  (Golgi)

3392. KLMA 10298 OG M1 M8 GNG G4 GLOG Golgi O linked manosylation I sec Kre2p ktr1p ktr3p complex
   3 GDP-alpha-D-mannose[Golgi] + KLMA 10298 OG M1 M8 GNG G4[Golgi] → 3 GDP[Golgi] + KLMA 10298 OG M1 M8 GNG G4 GOG G1[Golgi]  (Golgi)

3393. KLMA 10298 OG M1 M8 GNG G4 GLOG Golgi O linked manosylation II sec Mnn1p complex
   2 GDP-alpha-D-mannose[Golgi] + KLMA 10298 OG M1 M8 GNG G4 GOG G1[Golgi] → 2 GDP[Golgi] + KLMA 10298 OG M1 M8 GNG G4 GOG G2[Golgi]  (Golgi)

3394. KLMA_10298_OG_M1_M8_GNG_G4_GOG_G2 Mature
   KLMA 10298 OG M1 M8 GNG G4 GOG G2[Golgi] → KLMA 10298 OG M1 M8 GNG G4 GOG G2 mature[Golgi]  (Golgi)

3395. KLMA_10298_OG_M1_M8_GNG_G4_GOG_G2_mature_GLER3_final demand
   KLMA_10298_mature → KLMA_10298_folding  (endoplasmic reticulum)

3396. KLMA 10311 OG M1 M9 ERAD2B
   KLMA_10311_OG_M1_M9_misf → KLMA_10311_OG_M1_M9_misf_G1  (endoplasmic reticulum)

3397. KLMA 10311 OG M1 M9 GPImisfoldII
   KLMA_10311_OG_M1_M9_misf_G3 → KLMA_10311_OG_M1_M9_misf_G4  (endoplasmic reticulum)

3398. KLMA_10311_OG_M1_M9_Survaliancecplx formation of misfoled protein_Yos9p_Hrd3p_Hrd1p_Usa1p_Der1p
   KLMA_10311_OG_M1_M9_misf_G4 → KLMA_10311_OG_M1_M9_misf_G5  (endoplasmic reticulum)

3399. KLMA_10311_degradation_misfolding_c
   KLMA 10311 misfolding → KLMA 10311 subunit  (cytoplasm)

3400. r_KLMA_10311_subunit_degradation
   638 ATP + 638 H2O + KLMA 10311 subunit → 638 H+ + 638 ADP + 638 phosphate + 35 L-glycine + 37 L-serine + 20 L-glutamate + 13 L-glutamine + 17 L-aspartate + 28 L-alanine + 15 L-asparagine + 13 L-arginine + 32 L-threonine + 11 L-cysteine + 3 L-tryptophan + 9 L-methionine + 69 L-leucine + 34 L-valine + 43 L-isoleucine + 21 L-lysine + 22 L-proline + 8 L-histidine + 37 L-phenylalanine + 25 L-tyrosine  (cytoplasm)

3401. KLMA 10311 OG M1 M9 cycle accumulation
   KLMA_10311_OG_M1_M9_misf → KLMA_10311_OG_M1_M9_misf2  (endoplasmic reticulum)

3402. KLMA 10311 OG M1 M8 GLNG Golgi N linked glycosylation I sec Och1p complex
   GDP-alpha-D-mannose[Golgi] + KLMA 10311 OG M1 M8[Golgi] → GDP[Golgi] + KLMA 10311 OG M1 M8 GNG G1[Golgi]  (Golgi)

3403. KLMA 10311 OG M1 M8 GLNG Golgi N linked glycosylation II sec MPOLI complex
   GDP-alpha-D-mannose[Golgi] + KLMA 10311 OG M1 M8 GNG G1[Golgi] → GDP[Golgi] + KLMA 10311 OG M1 M8 GNG G2[Golgi]  (Golgi)

3404. KLMA 10311 OG M1 M8 GLNG Golgi N linked glycosylation III sec MPoLII complex
   7.8 GDP-alpha-D-mannose[Golgi] + KLMA 10311 OG M1 M8 GNG G2[Golgi] → 7.8 GDP[Golgi] + KLMA 10311 OG M1 M8 GNG G3[Golgi]  (Golgi)

3405. KLMA 10311 OG M1 M8 GLNG Golgi N linked glycosylation II sec Mnn1p Mnn2p Mnn5p complex
   GDP-alpha-D-mannose[Golgi] + KLMA 10311 OG M1 M8 GNG G3[Golgi] → GDP[Golgi] + KLMA 10311 OG M1 M8 GNG G4[Golgi]  (Golgi)

3406. KLMA 10311 OG M1 M8 GNG G4 GLOG Golgi O linked manosylation I sec Kre2p ktr1p ktr3p complex
   3 GDP-alpha-D-mannose[Golgi] + KLMA 10311 OG M1 M8 GNG G4[Golgi] → 3 GDP[Golgi] + KLMA 10311 OG M1 M8 GNG G4 GOG G1[Golgi]  (Golgi)

3407. KLMA 10311 OG M1 M8 GNG G4 GLOG Golgi O linked manosylation II sec Mnn1p complex
   2 GDP-alpha-D-mannose[Golgi] + KLMA 10311 OG M1 M8 GNG G4 GOG G1[Golgi] → 2 GDP[Golgi] + KLMA 10311 OG M1 M8 GNG G4 GOG G2[Golgi]  (Golgi)

3408. KLMA_10311_OG_M1_M8_GNG_G4_GOG_G2 Mature
   KLMA 10311 OG M1 M8 GNG G4 GOG G2[Golgi] → KLMA 10311 OG M1 M8 GNG G4 GOG G2 mature[Golgi]  (Golgi)

3409. KLMA_10336 folding into m
   KLMA 10336 peptide → KLMA 10336 folding  (mitochondrion)

3410. KLMA_10336 Misfolding
   KLMA 10336 folding → KLMA 10336 misfolding  (mitochondrion)

3411. KLMA_10336 Misfolding
   KLMA 10336 misfolding → KLMA 10336 subunit  (mitochondrion)

3412. KLMA_10342_ERAD2B
   KLMA_10342_misf → KLMA_10342_misf_G1  (endoplasmic reticulum)

3413. KLMA_10342_ER no real function3
   KLMA_10342_misf_G1 → KLMA_10342_misf_G2  (endoplasmic reticulum)

3414. KLMA_10342_ER no real function4
   KLMA_10342_misf_G2 → KLMA_10342_misf_G3  (endoplasmic reticulum)

3415. KLMA 10342 GPImisfoldII
   KLMA_10342_misf_G3 → KLMA_10342_misf_G4  (endoplasmic reticulum)

3416. KLMA 10342 sec Cue1p Ubc6p Ubc7p Hrd1p Hrd3p Der1p complex
   KLMA_10342_misf_G4 → KLMA_10342_misf_G5  (endoplasmic reticulum)

3417. KLMA_10342_ERADM2_sec_Cue1p_Ubc6p_Ubc7p_Doa10p_complex
   KLMA_10342_misf_G4 → KLMA_10342_misf_G5  (endoplasmic reticulum)

3418. KLMA 10342 ERAD sec Dsk2p Rad23p Uba1p complex
   KLMA 10342 misf G6 → KLMA 10342 misfolding  (cytoplasm)

3419. KLMA_10342_degradation_misfolding_c
   KLMA 10342 misfolding → KLMA 10342 subunit  (cytoplasm)

3420. r_KLMA_10342_subunit_degradation
   527 ATP + 527 H2O + KLMA 10342 subunit → 527 H+ + 527 ADP + 527 phosphate + 28 L-glycine + 24 L-serine + 17 L-glutamate + 8 L-glutamine + 20 L-aspartate + 24 L-alanine + 7 L-asparagine + 21 L-arginine + 23 L-threonine + 10 L-cysteine + 8 L-tryptophan + 11 L-methionine + 39 L-leucine + 25 L-valine + 43 L-isoleucine + 17 L-lysine + 22 L-proline + 16 L-histidine + 23 L-phenylalanine + 21 L-tyrosine  (cytoplasm)

3421. KLMA_10342_cycle_accumulation
   KLMA_10342_misf → KLMA_10342_misf2  (endoplasmic reticulum)

3422. KLMA_10342 Mature
   KLMA_10342[Golgi] → KLMA 10342 mature[Golgi]  (Golgi)

3423. KLMA_10342_mature_GLER3_final demand
   KLMA_10342_mature → KLMA_10342_folding  (endoplasmic reticulum)

3424. KLMA 10350 M9 ERAD2B
   KLMA_10350_M9_misf → KLMA_10350_M9_misf_G1  (endoplasmic reticulum)

3425. KLMA 10350 M9 GPImisfoldII
   KLMA_10350_M9_misf_G3 → KLMA_10350_M9_misf_G4  (endoplasmic reticulum)

3426. KLMA_10350_M9_Survaliancecplx formation of misfoled protein_Yos9p_Hrd3p_Hrd1p_Usa1p_Der1p
   KLMA_10350_M9_misf_G4 → KLMA_10350_M9_misf_G5  (endoplasmic reticulum)

3427. KLMA_10350_degradation_misfolding_c
   KLMA 10350 misfolding → KLMA 10350 subunit  (cytoplasm)

3428. r_KLMA_10350_subunit_degradation
   521 ATP + 521 H2O + KLMA 10350 subunit → 521 H+ + 521 ADP + 521 phosphate + 18 L-glycine + 33 L-serine + 33 L-glutamate + 11 L-glutamine + 31 L-aspartate + 13 L-alanine + 22 L-asparagine + 25 L-arginine + 14 L-threonine + 8 L-cysteine + 10 L-tryptophan + 10 L-methionine + 32 L-leucine + 21 L-valine + 18 L-isoleucine + 20 L-lysine + 17 L-proline + 9 L-histidine + 30 L-phenylalanine + 27 L-tyrosine  (cytoplasm)

3429. KLMA 10350 M9 cycle accumulation
   KLMA_10350_M9_misf → KLMA_10350_M9_misf2  (endoplasmic reticulum)

3430. KLMA 10350 M8 GLNG Golgi N linked glycosylation I sec Och1p complex
   3 GDP-alpha-D-mannose[Golgi] + KLMA 10350 M8[Golgi] → 3 GDP[Golgi] + KLMA 10350 M8 GNG G1[Golgi]  (Golgi)

3431. KLMA 10350 M8 GLNG Golgi N linked glycosylation II sec MPOLI complex
   3 GDP-alpha-D-mannose[Golgi] + KLMA 10350 M8 GNG G1[Golgi] → 3 GDP[Golgi] + KLMA 10350 M8 GNG G2[Golgi]  (Golgi)

3432. KLMA 10350 M8 GLNG Golgi N linked glycosylation III sec MPoLII complex
   23.4 GDP-alpha-D-mannose[Golgi] + KLMA 10350 M8 GNG G2[Golgi] → 23.4 GDP[Golgi] + KLMA 10350 M8 GNG G3[Golgi]  (Golgi)

3433. KLMA 10350 M8 GLNG Golgi N linked glycosylation II sec Mnn1p Mnn2p Mnn5p complex
   3 GDP-alpha-D-mannose[Golgi] + KLMA 10350 M8 GNG G3[Golgi] → 3 GDP[Golgi] + KLMA 10350 M8 GNG G4[Golgi]  (Golgi)

3434. KLMA_10350_M8_GNG_G4 Mature
   KLMA 10350 M8 GNG G4[Golgi] → KLMA 10350 M8 GNG G4 mature[Golgi]  (Golgi)

3435. KLMA 10350 M8 GNG G4 mature transportFromGolgiToOthercompartment
   KLMA 10350 M8 GNG G4 mature[Golgi] → KLMA 10350 folding[Golgi]  (Golgi)

3436. KLMA_10353_ERAD2B
   KLMA_10353_misf → KLMA_10353_misf_G1  (endoplasmic reticulum)

3437. KLMA_10353_ER no real function3
   KLMA_10353_misf_G1 → KLMA_10353_misf_G2  (endoplasmic reticulum)

3438. KLMA_10353_ER no real function4
   KLMA_10353_misf_G2 → KLMA_10353_misf_G3  (endoplasmic reticulum)

3439. KLMA 10353 GPImisfoldII
   KLMA_10353_misf_G3 → KLMA_10353_misf_G4  (endoplasmic reticulum)

3440. KLMA_10353_Survaliancecplx formation of misfoled protein_Yos9p_Hrd3p_Hrd1p_Usa1p_Der1p
   KLMA_10353_misf_G4 → KLMA_10353_misf_G5  (endoplasmic reticulum)

3441. KLMA 10353 ERAD sec Dsk2p Rad23p Uba1p complex
   KLMA 10353 misf G6 → KLMA 10353 misfolding  (cytoplasm)

3442. KLMA_10353_degradation_misfolding_c
   KLMA 10353 misfolding → KLMA 10353 subunit  (cytoplasm)

3443. r_KLMA_10353_subunit_degradation
   172 ATP + 172 H2O + KLMA 10353 subunit → 172 H+ + 172 ADP + 172 phosphate + 20 L-glycine + 4 L-serine + 4 L-glutamate + 4 L-glutamine + 2 L-aspartate + 18 L-alanine + 4 L-asparagine + 9 L-arginine + 4 L-threonine + 4 L-cysteine + 5 L-tryptophan + 5 L-methionine + 7 L-leucine + 11 L-valine + 8 L-isoleucine + 6 L-lysine + 8 L-proline + 2 L-histidine + 8 L-phenylalanine + L-tyrosine  (cytoplasm)

3444. KLMA_10353_cycle_accumulation
   KLMA_10353_misf → KLMA_10353_misf2  (endoplasmic reticulum)

3445. KLMA_10353 Mature
   KLMA_10353[Golgi] → KLMA 10353 mature[Golgi]  (Golgi)

3446. KLMA 10370 OG M1 M9 ERAD2B
   KLMA_10370_OG_M1_M9_misf → KLMA_10370_OG_M1_M9_misf_G1  (endoplasmic reticulum)

3447. KLMA 10370 OG M1 M9 GPImisfoldII
   KLMA_10370_OG_M1_M9_misf_G3 → KLMA_10370_OG_M1_M9_misf_G4  (endoplasmic reticulum)

3448. KLMA_10370_OG_M1_M9_Survaliancecplx formation of misfoled protein_Yos9p_Hrd3p_Hrd1p_Usa1p_Der1p
   KLMA_10370_OG_M1_M9_misf_G4 → KLMA_10370_OG_M1_M9_misf_G5  (endoplasmic reticulum)

3449. KLMA_10370_degradation_misfolding_c
   KLMA 10370 misfolding → KLMA 10370 subunit  (cytoplasm)

3450. r_KLMA_10370_subunit_degradation
   542 ATP + 542 H2O + KLMA 10370 subunit → 542 H+ + 542 ADP + 542 phosphate + 30 L-glycine + 40 L-serine + 8 L-glutamate + 14 L-glutamine + 14 L-aspartate + 27 L-alanine + 17 L-asparagine + 14 L-arginine + 25 L-threonine + 9 L-cysteine + 18 L-tryptophan + 12 L-methionine + 43 L-leucine + 26 L-valine + 35 L-isoleucine + 16 L-lysine + 13 L-proline + 11 L-histidine + 28 L-phenylalanine + 18 L-tyrosine  (cytoplasm)

3451. KLMA 10370 OG M1 M9 cycle accumulation
   KLMA_10370_OG_M1_M9_misf → KLMA_10370_OG_M1_M9_misf2  (endoplasmic reticulum)

3452. KLMA 10370 OG M1 M8 GLNG Golgi N linked glycosylation I sec Och1p complex
   2 GDP-alpha-D-mannose[Golgi] + KLMA 10370 OG M1 M8[Golgi] → 2 GDP[Golgi] + KLMA 10370 OG M1 M8 GNG G1[Golgi]  (Golgi)

3453. KLMA 10370 OG M1 M8 GLNG Golgi N linked glycosylation II sec MPOLI complex
   2 GDP-alpha-D-mannose[Golgi] + KLMA 10370 OG M1 M8 GNG G1[Golgi] → 2 GDP[Golgi] + KLMA 10370 OG M1 M8 GNG G2[Golgi]  (Golgi)

3454. KLMA 10370 OG M1 M8 GLNG Golgi N linked glycosylation III sec MPoLII complex
   15.6 GDP-alpha-D-mannose[Golgi] + KLMA 10370 OG M1 M8 GNG G2[Golgi] → 15.6 GDP[Golgi] + KLMA 10370 OG M1 M8 GNG G3[Golgi]  (Golgi)

3455. KLMA 10370 OG M1 M8 GLNG Golgi N linked glycosylation II sec Mnn1p Mnn2p Mnn5p complex
   2 GDP-alpha-D-mannose[Golgi] + KLMA 10370 OG M1 M8 GNG G3[Golgi] → 2 GDP[Golgi] + KLMA 10370 OG M1 M8 GNG G4[Golgi]  (Golgi)

3456. KLMA 10370 OG M1 M8 GNG G4 GLOG Golgi O linked manosylation I sec Kre2p ktr1p ktr3p complex
   3 GDP-alpha-D-mannose[Golgi] + KLMA 10370 OG M1 M8 GNG G4[Golgi] → 3 GDP[Golgi] + KLMA 10370 OG M1 M8 GNG G4 GOG G1[Golgi]  (Golgi)

3457. KLMA 10370 OG M1 M8 GNG G4 GLOG Golgi O linked manosylation II sec Mnn1p complex
   2 GDP-alpha-D-mannose[Golgi] + KLMA 10370 OG M1 M8 GNG G4 GOG G1[Golgi] → 2 GDP[Golgi] + KLMA 10370 OG M1 M8 GNG G4 GOG G2[Golgi]  (Golgi)

3458. KLMA_10370_OG_M1_M8_GNG_G4_GOG_G2 Mature
   KLMA 10370 OG M1 M8 GNG G4 GOG G2[Golgi] → KLMA 10370 OG M1 M8 GNG G4 GOG G2 mature[Golgi]  (Golgi)

3459. KLMA_10383 folding into n
   KLMA 10383 peptide → KLMA 10383 folding  (nucleus)

3460. KLMA_10383 Misfolding
   KLMA 10383 folding → KLMA 10383 misfolding  (nucleus)

3461. KLMA_10383 Misfolding
   KLMA 10383 misfolding → KLMA 10383 subunit  (nucleus)

3462. KLMA_10386_ERAD2B
   KLMA_10386_misf → KLMA_10386_misf_G1  (endoplasmic reticulum)

3463. KLMA_10386_ER no real function3
   KLMA_10386_misf_G1 → KLMA_10386_misf_G2  (endoplasmic reticulum)

3464. KLMA_10386_ER no real function4
   KLMA_10386_misf_G2 → KLMA_10386_misf_G3  (endoplasmic reticulum)

3465. KLMA 10386 GPImisfoldII
   KLMA_10386_misf_G3 → KLMA_10386_misf_G4  (endoplasmic reticulum)

3466. KLMA_10386_Survaliancecplx formation of misfoled protein_Yos9p_Hrd3p_Hrd1p_Usa1p_Der1p
   KLMA_10386_misf_G4 → KLMA_10386_misf_G5  (endoplasmic reticulum)

3467. KLMA 10386 ERAD sec Dsk2p Rad23p Uba1p complex
   KLMA 10386 misf G6 → KLMA 10386 misfolding  (cytoplasm)

3468. KLMA_10386_degradation_misfolding_c
   KLMA 10386 misfolding → KLMA 10386 subunit  (cytoplasm)

3469. r_KLMA_10386_subunit_degradation
   718 ATP + 718 H2O + KLMA 10386 subunit → 718 H+ + 718 ADP + 718 phosphate + 35 L-glycine + 57 L-serine + 21 L-glutamate + 9 L-glutamine + 14 L-aspartate + 26 L-alanine + 26 L-asparagine + 21 L-arginine + 31 L-threonine + 8 L-cysteine + 9 L-tryptophan + 26 L-methionine + 72 L-leucine + 42 L-valine + 51 L-isoleucine + 22 L-lysine + 19 L-proline + 7 L-histidine + 34 L-phenylalanine + 24 L-tyrosine  (cytoplasm)

3470. KLMA_10386_cycle_accumulation
   KLMA_10386_misf → KLMA_10386_misf2  (endoplasmic reticulum)

3471. KLMA_10386 Mature
   KLMA_10386[Golgi] → KLMA 10386 mature[Golgi]  (Golgi)

3472. KLMA_10394_ERAD2B
   KLMA_10394_misf → KLMA_10394_misf_G1  (endoplasmic reticulum)

3473. KLMA_10394_ER no real function3
   KLMA_10394_misf_G1 → KLMA_10394_misf_G2  (endoplasmic reticulum)

3474. KLMA_10394_ER no real function4
   KLMA_10394_misf_G2 → KLMA_10394_misf_G3  (endoplasmic reticulum)

3475. KLMA 10394 GPImisfoldII
   KLMA_10394_misf_G3 → KLMA_10394_misf_G4  (endoplasmic reticulum)

3476. KLMA_10394_Survaliancecplx formation of misfoled protein_Yos9p_Hrd3p_Hrd1p_Usa1p_Der1p
   KLMA_10394_misf_G4 → KLMA_10394_misf_G5  (endoplasmic reticulum)

3477. KLMA 10394 ERAD sec Dsk2p Rad23p Uba1p complex
   KLMA 10394 misf G6 → KLMA 10394 misfolding  (cytoplasm)

3478. KLMA_10394_degradation_misfolding_c
   KLMA 10394 misfolding → KLMA 10394 subunit  (cytoplasm)

3479. r_KLMA_10394_subunit_degradation
   767 ATP + 767 H2O + KLMA 10394 subunit → 767 H+ + 767 ADP + 767 phosphate + 56 L-glycine + 46 L-serine + 22 L-glutamate + 14 L-glutamine + 19 L-aspartate + 66 L-alanine + 18 L-asparagine + 22 L-arginine + 25 L-threonine + 9 L-cysteine + 14 L-tryptophan + 13 L-methionine + 56 L-leucine + 43 L-valine + 50 L-isoleucine + 29 L-lysine + 22 L-proline + 4 L-histidine + 43 L-phenylalanine + 20 L-tyrosine  (cytoplasm)

3480. KLMA_10394_cycle_accumulation
   KLMA_10394_misf → KLMA_10394_misf2  (endoplasmic reticulum)

3481. KLMA_10394 Mature
   KLMA_10394[Golgi] → KLMA 10394 mature[Golgi]  (Golgi)

3482. KLMA_10402_ERAD2B
   KLMA_10402_misf → KLMA_10402_misf_G1  (endoplasmic reticulum)

3483. KLMA_10402_ER no real function3
   KLMA_10402_misf_G1 → KLMA_10402_misf_G2  (endoplasmic reticulum)

3484. KLMA_10402_ER no real function4
   KLMA_10402_misf_G2 → KLMA_10402_misf_G3  (endoplasmic reticulum)

3485. KLMA 10402 GPImisfoldII
   KLMA_10402_misf_G3 → KLMA_10402_misf_G4  (endoplasmic reticulum)

3486. KLMA_10402_Survaliancecplx formation of misfoled protein_Yos9p_Hrd3p_Hrd1p_Usa1p_Der1p
   KLMA_10402_misf_G4 → KLMA_10402_misf_G5  (endoplasmic reticulum)

3487. KLMA 10402 ERAD sec Dsk2p Rad23p Uba1p complex
   KLMA 10402 misf G6 → KLMA 10402 misfolding  (cytoplasm)

3488. KLMA_10402_degradation_misfolding_c
   KLMA 10402 misfolding → KLMA 10402 subunit  (cytoplasm)

3489. r_KLMA_10402_subunit_degradation
   1004 ATP + 1004 H2O + KLMA 10402 subunit → 1004 H+ + 1004 ADP + 1004 phosphate + 41 L-glycine + 85 L-serine + 47 L-glutamate + 28 L-glutamine + 38 L-aspartate + 37 L-alanine + 46 L-asparagine + 41 L-arginine + 45 L-threonine + 8 L-cysteine + 9 L-tryptophan + 16 L-methionine + 76 L-leucine + 45 L-valine + 47 L-isoleucine + 59 L-lysine + 33 L-proline + 17 L-histidine + 32 L-phenylalanine + 24 L-tyrosine  (cytoplasm)

3490. KLMA_10402_cycle_accumulation
   KLMA_10402_misf → KLMA_10402_misf2  (endoplasmic reticulum)

3491. KLMA_10402 Mature
   KLMA_10402[Golgi] → KLMA 10402 mature[Golgi]  (Golgi)

3492. KLMA_10429 folding into m
   KLMA 10429 peptide → KLMA 10429 folding  (mitochondrion)

3493. KLMA_10429 Misfolding
   KLMA 10429 folding → KLMA 10429 misfolding  (mitochondrion)

3494. KLMA_10429 Misfolding
   KLMA 10429 misfolding → KLMA 10429 subunit  (mitochondrion)

3495. KLMA_10437 folding into p
   KLMA 10437 peptide → KLMA 10437 folding  (peroxisome)

3496. KLMA_10437 Misfolding
   KLMA 10437 folding → KLMA 10437 misfolding  (peroxisome)

3497. KLMA_10437 Misfolding
   KLMA 10437 misfolding → KLMA 10437 subunit  (peroxisome)

3498. KLMA_10439 folding into m
   KLMA 10439 peptide → KLMA 10439 folding  (mitochondrion)

3499. KLMA_10439 Misfolding
   KLMA 10439 folding → KLMA 10439 misfolding  (mitochondrion)

3500. KLMA_10439 Misfolding
   KLMA 10439 misfolding → KLMA 10439 subunit  (mitochondrion)

3501. KLMA_10475_ERAD2B
   KLMA_10475_misf → KLMA_10475_misf_G1  (endoplasmic reticulum)

3502. KLMA_10475_ER no real function3
   KLMA_10475_misf_G1 → KLMA_10475_misf_G2  (endoplasmic reticulum)

3503. KLMA_10475_ER no real function4
   KLMA_10475_misf_G2 → KLMA_10475_misf_G3  (endoplasmic reticulum)

3504. KLMA 10475 GPImisfoldII
   KLMA_10475_misf_G3 → KLMA_10475_misf_G4  (endoplasmic reticulum)

3505. KLMA_10475_Survaliancecplx formation of misfoled protein_Yos9p_Hrd3p_Hrd1p_Usa1p_Der1p
   KLMA_10475_misf_G4 → KLMA_10475_misf_G5  (endoplasmic reticulum)

3506. KLMA 10475 ERAD sec Dsk2p Rad23p Uba1p complex
   KLMA 10475 misf G6 → KLMA 10475 misfolding  (cytoplasm)

3507. KLMA_10475_degradation_misfolding_c
   KLMA 10475 misfolding → KLMA 10475 subunit  (cytoplasm)

3508. r_KLMA_10475_subunit_degradation
   660 ATP + 660 H2O + KLMA 10475 subunit → 660 H+ + 660 ADP + 660 phosphate + 42 L-glycine + 43 L-serine + 26 L-glutamate + 11 L-glutamine + 15 L-aspartate + 32 L-alanine + 24 L-asparagine + 16 L-arginine + 22 L-threonine + 15 L-cysteine + 9 L-tryptophan + 20 L-methionine + 51 L-leucine + 41 L-valine + 39 L-isoleucine + 25 L-lysine + 16 L-proline + 6 L-histidine + 31 L-phenylalanine + 25 L-tyrosine  (cytoplasm)

3509. KLMA_10475_cycle_accumulation
   KLMA_10475_misf → KLMA_10475_misf2  (endoplasmic reticulum)

3510. KLMA_10475 Mature
   KLMA_10475[Golgi] → KLMA 10475 mature[Golgi]  (Golgi)

3511. KLMA_10493 folding into m
   KLMA 10493 peptide → KLMA 10493 folding  (mitochondrion)

3512. KLMA_10493 Misfolding
   KLMA 10493 folding → KLMA 10493 misfolding  (mitochondrion)

3513. KLMA_10493 Misfolding
   KLMA 10493 misfolding → KLMA 10493 subunit  (mitochondrion)

3514. KLMA 10498 M9 ERAD2B
   KLMA_10498_M9_misf → KLMA_10498_M9_misf_G1  (endoplasmic reticulum)

3515. KLMA 10498 M9 GPImisfoldII
   KLMA_10498_M9_misf_G3 → KLMA_10498_M9_misf_G4  (endoplasmic reticulum)

3516. KLMA 10498 M9 sec Cue1p Ubc6p Ubc7p Hrd1p Hrd3p Der1p complex
   KLMA_10498_M9_misf_G4 → KLMA_10498_M9_misf_G5  (endoplasmic reticulum)

3517. KLMA 10498 M9 ERADM2 sec Cue1p Ubc6p Ubc7p Doa10p complex
   KLMA_10498_M9_misf_G4 → KLMA_10498_M9_misf_G5  (endoplasmic reticulum)

3518. KLMA_10498_degradation_misfolding_c
   KLMA 10498 misfolding → KLMA 10498 subunit  (cytoplasm)

3519. r_KLMA_10498_subunit_degradation
   691 ATP + 691 H2O + KLMA 10498 subunit → 691 H+ + 691 ADP + 691 phosphate + 26 L-glycine + 42 L-serine + 36 L-glutamate + 24 L-glutamine + 31 L-aspartate + 42 L-alanine + 22 L-asparagine + 21 L-arginine + 24 L-threonine + 9 L-cysteine + 5 L-tryptophan + 8 L-methionine + 47 L-leucine + 43 L-valine + 36 L-isoleucine + 32 L-lysine + 21 L-proline + 14 L-histidine + 25 L-phenylalanine + 25 L-tyrosine  (cytoplasm)

3520. KLMA 10498 M9 cycle accumulation
   KLMA_10498_M9_misf → KLMA_10498_M9_misf2  (endoplasmic reticulum)

3521. KLMA 10498 M8 GLNG Golgi N linked glycosylation I sec Och1p complex
   3 GDP-alpha-D-mannose[Golgi] + KLMA 10498 M8[Golgi] → 3 GDP[Golgi] + KLMA 10498 M8 GNG G1[Golgi]  (Golgi)

3522. KLMA 10498 M8 GLNG Golgi N linked glycosylation II sec MPOLI complex
   3 GDP-alpha-D-mannose[Golgi] + KLMA 10498 M8 GNG G1[Golgi] → 3 GDP[Golgi] + KLMA 10498 M8 GNG G2[Golgi]  (Golgi)

3523. KLMA 10498 M8 GLNG Golgi N linked glycosylation III sec MPoLII complex
   23.4 GDP-alpha-D-mannose[Golgi] + KLMA 10498 M8 GNG G2[Golgi] → 23.4 GDP[Golgi] + KLMA 10498 M8 GNG G3[Golgi]  (Golgi)

3524. KLMA 10498 M8 GLNG Golgi N linked glycosylation II sec Mnn1p Mnn2p Mnn5p complex
   3 GDP-alpha-D-mannose[Golgi] + KLMA 10498 M8 GNG G3[Golgi] → 3 GDP[Golgi] + KLMA 10498 M8 GNG G4[Golgi]  (Golgi)

3525. KLMA_10498_M8_GNG_G4 Mature
   KLMA 10498 M8 GNG G4[Golgi] → KLMA 10498 M8 GNG G4 mature[Golgi]  (Golgi)

3526. KLMA_10498_M8_GNG_G4_mature_GLER3_final demand
   KLMA_10498_mature → KLMA_10498_folding  (endoplasmic reticulum)

3527. KLMA_10506_ERAD2B
   KLMA_10506_misf → KLMA_10506_misf_G1  (endoplasmic reticulum)

3528. KLMA_10506_ER no real function3
   KLMA_10506_misf_G1 → KLMA_10506_misf_G2  (endoplasmic reticulum)

3529. KLMA_10506_ER no real function4
   KLMA_10506_misf_G2 → KLMA_10506_misf_G3  (endoplasmic reticulum)